Automatically generated from KEGG database (eljungqvist/eciGEL): Phenylalanine metabolism
Organism: an organism or community that the file does not name
10 reactions and 6 genes.

reaction | equation | compartment | EC | gene rule | PMID
R02537: Aldehyde:NADP+ oxidoreductase | H2O + NADP+ + Phenylacetaldehyde + 0.306256 prot_AKU26059.1 → NADPH + 2 H+ + Phenylacetic acid | cytosol | 1.2.1.5 | IB49_05715 | -
R09839_EXP_1: 2,3-didehydroadipoyl-CoA:acetyl-CoA C-didehydroadipoyltransferase (double bond migration) | CoA + 3-Oxo-5,6-dehydrosuberyl-CoA + 37.755 prot_AKU25217.1 → Acetyl-CoA + 5-Carboxy-2-pentenoyl-CoA | cytosol | 2.3.1.223 | IB49_00260 | -
R09839_EXP_2: 2,3-didehydroadipoyl-CoA:acetyl-CoA C-didehydroadipoyltransferase (double bond migration) | CoA + 3-Oxo-5,6-dehydrosuberyl-CoA + 0.82822 prot_AKU25232.1 → Acetyl-CoA + 5-Carboxy-2-pentenoyl-CoA | cytosol | 2.3.1.223 | IB49_00345 | -
R01374: D-phenylalanine:quinone oxidoreductase (deaminating) | H2O + D-Phenylalanine + Quinone + 2.4513 prot_AKU27865.1 → Ammonia + H+ + Phenylpyruvate + Hydroquinone (C15603) | cytosol | 1.4.5.1 | IB49_17395 | -
R01582_REV: D-Phenylalanine:2-oxoglutarate aminotransferase (reversible) | Phenylpyruvate + D-Glutamate + 0.0866886 prot_AKU25964.1 → 2-Oxoglutarate + D-Phenylalanine | cytosol | 2.6.1.21 | IB49_05190 | -
R01582: D-Phenylalanine:2-oxoglutarate aminotransferase | 2-Oxoglutarate + D-Phenylalanine + 0.440127 prot_AKU25964.1 → Phenylpyruvate + D-Glutamate | cytosol | 2.6.1.21 | IB49_05190 | -
R01424: N-Benzoylglycine amidohydrolase | H2O + Hippurate + 0.108516 prot_AKU26524.1 → Glycine + Benzoate | cytosol | 3.5.1.32 | IB49_08765 | -
R01424_REV: N-Benzoylglycine amidohydrolase (reversible) | Glycine + Benzoate + 27.8077 prot_AKU26524.1 → H2O + Hippurate | cytosol | 3.5.1.32 | IB49_08765 | -
R09837: 2-(1,2-epoxy-1,2-dihydrophenyl)acetyl-CoA isomerase | 2-(1,2-Epoxy-1,2-dihydrophenyl)acetyl-CoA + 2.12981 prot_AKU25232.1 → 2-Oxepin-2(3H)-ylideneacetyl-CoA | cytosol | 5.3.3.18 | IB49_00345 | -
R09837_REV: 2-(1,2-epoxy-1,2-dihydrophenyl)acetyl-CoA isomerase (reversible) | 2-Oxepin-2(3H)-ylideneacetyl-CoA + 14.4208 prot_AKU25232.1 → 2-(1,2-Epoxy-1,2-dihydrophenyl)acetyl-CoA | cytosol | 5.3.3.18 | IB49_00345 | -